One subsystem of Model Exported from COBRA Toolbox (Ampholyt/ppa-yli-comparison), a genome-scale metabolic model of Yarrowia lipolytica CLIB122: 17 reactions and 46 genes.

1. ATP synthase Golgi Apparatus, EC 3.6.3.14
   3 H [cytoplasm] + ADP [Golgi] + Phosphate [Golgi] => ATP [Golgi] + H2O [Golgi] + 2 H [Golgi]
   Genes: COBRAProtein20 and COBRAProtein26 and COBRAProtein69 and COBRAProtein78 and COBRAProtein97 and COBRAProtein141 and COBRAProtein231

2. ATP synthase vacuole, EC 3.6.3.14
   3 H [cytoplasm] + ADP [vacuole] + Phosphate [vacuole] => ATP [vacuole] + H2O [vacuole] + 2 H [vacuole]
   Genes: COBRAProtein21 and COBRAProtein27 and COBRAProtein70 and COBRAProtein79 and COBRAProtein98 and COBRAProtein142 and COBRAProtein232

3. formate dehydrogenase cytosolicmitochondrial, EC 1.2.2.1
   H [cytoplasm] + Formate [cytoplasm] + Ubiquinone_6 [mitochondrion] => CO2 [cytoplasm] + Ubiquinol_6 [mitochondrion]

4. ATP synthase mitochondrial, EC 3.6.3.14
   3 H [cytoplasm] + ADP [mitochondrion] + Phosphate [mitochondrion] => 2 H [mitochondrion] + H2O [mitochondrion] + ATP [mitochondrion]
   Genes: COBRAProtein21 and COBRAProtein27 and COBRAProtein70 and COBRAProtein79 and COBRAProtein98 and COBRAProtein142 and COBRAProtein232

5. fumarase, EC 4.2.1.2
   H2O + Fumarate <=> L_Malate  (cytoplasm)
   Genes: COBRAProtein176

6. malate dehydrogenase, EC 1.1.1.299, 1.1.1.37
   NAD+ + L_Malate <=> H + Nicotinamide adenine dinucleotide reduced + Oxaloacetate  (cytoplasm)
   Genes: COBRAProtein299 and COBRAProtein401

7. NADH dehydrogenase cytosolicmitochondrial, EC 1.6.99.3
   H [cytoplasm] + Nicotinamide adenine dinucleotide reduced [cytoplasm] + Ubiquinone_6 [mitochondrion] => NAD+ [cytoplasm] + Ubiquinol_6 [mitochondrion]
   Genes: COBRAProtein55 or COBRAProtein138 or COBRAProtein234 or COBRAProtein253 or COBRAProtein369 or COBRAProtein510 or COBRAProtein516

8. inorganic diphosphatase, EC 3.6.1.1
   H2O + Diphosphate => H + 2 Phosphate  (cytoplasm)
   Genes: COBRAProtein189 or COBRAProtein571

9. malate dehydrogenase peroxisomal, EC 1.1.1.299, 1.1.1.37
   L_Malate + NAD+ <=> H + Oxaloacetate + Nicotinamide adenine dinucleotide reduced  (peroxisome)
   Genes: COBRAProtein401

10. NADH dehydrogenase mitochondrial, EC 1.6.99.3
   H + Nicotinamide adenine dinucleotide reduced + Ubiquinone_6 => NAD+ + Ubiquinol_6  (mitochondrion)
   Genes: COBRAProtein55 or COBRAProtein138 or COBRAProtein234 or COBRAProtein253 or COBRAProtein369 or COBRAProtein510 or COBRAProtein516

11. inorganic diphosphatase, EC 3.6.1.1
   H2O + Diphosphate => H + 2 Phosphate  (mitochondrion)
   Genes: COBRAProtein189 or COBRAProtein571

12. succinate dehydrogenase, EC 1.3.5.1
   Succinate + FAD => Fumarate + FADH2  (mitochondrion)
   Genes: (COBRAProtein33 and COBRAProtein479 and COBRAProtein279 and COBRAProtein326) or (COBRAProtein479 and COBRAProtein279 and COBRAProtein326)

13. fumarase mitochondrial, EC 4.2.1.2
   H2O + Fumarate <=> L_Malate  (mitochondrion)
   Genes: COBRAProtein176

14. malate dehydrogenase mitochondrial, EC 1.1.1.299, 1.1.1.37
   NAD+ + L_Malate <=> H + Nicotinamide adenine dinucleotide reduced + Oxaloacetate  (mitochondrion)
   Genes: COBRAProtein299

15. succinate dehydrogenase ubiquinone 6 mitochondrial, EC 1.3.5.1
   Ubiquinone_6 + FADH2 <=> Ubiquinol_6 + FAD  (mitochondrion)
   Genes: (COBRAProtein33 and COBRAProtein479 and COBRAProtein279 and COBRAProtein326) or (COBRAProtein479 and COBRAProtein279 and COBRAProtein326)

16. cytochrome c oxidase mitochondrial
   6 H [mitochondrion] + 4 Ferrocytochrome_c [mitochondrion] + O2 [mitochondrion] => 6 H [cytoplasm] + 2 H2O [mitochondrion] + 4 Ferricytochrome_c [mitochondrion]
   Genes: COBRAProtein385 and COBRAProtein395 and COBRAProtein420 and COBRAProtein441 and COBRAProtein521 and COBRAProtein522 and COBRAProtein528 and COBRAProtein525

17. ubiquinol 6 cytochrome c reductase
   1.5 H [mitochondrion] + Ubiquinol_6 [mitochondrion] + 2 Ferricytochrome_c [mitochondrion] => 1.5 H [cytoplasm] + Ubiquinone_6 [mitochondrion] + 2 Ferrocytochrome_c [mitochondrion]
   Genes: COBRAProtein8 and COBRAProtein40 and COBRAProtein60 and COBRAProtein191 and COBRAProtein500 and COBRAProtein515 and COBRAProtein551 and COBRAProtein613

Subsystem: Oxidative Phosphorylation